One subsystem of AGORA 1.03 Lactobacillus sakei subsp. sakei 23K, a genome-scale metabolic model of Lactobacillus sakei subsp. sakei 23K: 3 reactions and 2 genes.

1. Phosphoglycolate Phosphatase, EC 3.1.3.18
   2-phosphonatoglycolate(3-) + H2O => glycolate + phosphate  (cytosol)
   Genes: 314315.21.peg.22

2. tartronate semialdehyde reductase, EC 1.1.1, 1.1.1.60
   2-Hydroxy-3-oxopropanoate + H+ + NADH <=> D-glycerate + NAD+  (cytosol)
   Genes: 314315.21.peg.455

3. tartronate semialdehyde reductase, NADP
   2-Hydroxy-3-oxopropanoate + H+ + NADPH => D-glycerate + NADP+  (cytosol)
   Genes: 314315.21.peg.455

Subsystem: Glyoxylate and dicarboxylate metabolism